One subsystem of AGORA2 Salmonella enterica subsp enterica serovar Newport str CVM 19470, a genome-scale metabolic model of Salmonella enterica subsp enterica serovar Newport str CVM 19470, version 2.01: 23 reactions and 21 genes.

1. Carbamoyl-Phosphate Synthase (Glutamine-Hydrolysing), EC 6.3.5.5
   2 ATP + L-glutamine + H2O + Bicarbonate => 2 ADP + Carbamoyl phosphate + L-glutamate + 2 H+ + phosphate  (cytosol)
   Genes: 858312.3.361_1.peg or 858312.3.362_4.peg

2. aspartate carbamoyltransferase, EC 2.1.3.2
   L-aspartate + Carbamoyl phosphate => N-Carbamoyl-L-aspartate + H+ + phosphate  (cytosol)
   Genes: 858312.3.3264_5.peg

3. Dihydroorotase, EC 3.5.2.3
   (S)-dihydroorotate + H2O <=> N-Carbamoyl-L-aspartate + H+  (cytosol)
   Genes: 858312.3.1938_6.peg

4. CTP Synthase (Glutamine), EC 6.3.4.2
   ATP + L-glutamine + H2O + UTP => ADP + CTP + L-glutamate + 2 H+ + phosphate  (cytosol)
   Genes: 858312.3.701_19.peg

5. dihydoorotic acid dehydrogenase (quinone8), EC 1.3.5.2
   (S)-dihydroorotate + Ubiquinone-8 => Orotate + Ubiquinol-8  (cytosol)
   Genes: 858312.3.1622_12.peg

6. Orotidine-5-phosphate pyrophosphate phosphoribosyltransferase, EC 2.4.2.10
   Orotate + 5-Phospho-alpha-D-ribose 1-diphosphate => Orotidine 5-phosphate + Diphosphate  (cytosol)
   Genes: 858312.3.1995_13.peg

7. Orotidine-5-Phosphate Decarboxylase, EC 4.1.1.23
   H+ + Orotidine 5-phosphate => CO2 + UMP  (cytosol)
   Genes: 858312.3.3800_14.peg

8. dihydroorotic acid (menaquinone-8), EC 1.3.5.2
   (S)-dihydroorotate + Menaquinone 8 => Menaquinol 8 + Orotate  (cytosol)
   Genes: 858312.3.1622_12.peg

9. Uridine Kinase (ATP:Uridine), EC 2.7.1.213, 2.7.1.48
   ATP + Uridine => ADP + H+ + UMP  (cytosol)
   Genes: SEEN470_RS29590 or WP_000132080.1 or (SEEN470_RS27680 or WP_001670246.1)

10. cytidine kinase (dCTP:Cytidine), EC 2.7.1.48
   Cytidine + dCTP => CMP + dCDP + H+  (cytosol)
   Genes: SEEN470_RS29590 or (WP_001670246.1 or SEEN470_RS27680)

11. cytidine kinase (dUTP:Cytidine), EC 2.7.1.48
   Cytidine + dUTP => CMP + dUDP + H+  (cytosol)
   Genes: SEEN470_RS29590 or (SEEN470_RS27680 or WP_001670246.1)

12. cytidine kinase (dATP:Cytidine), EC 2.7.1.48
   Cytidine + dATP => CMP + dADP + H+  (cytosol)
   Genes: SEEN470_RS29590 or (SEEN470_RS27680 or WP_001670246.1)

13. cytidine kinase (dGTP:Cytidine), EC 2.7.1.48
   Cytidine + dGTP => CMP + dGDP + H+  (cytosol)
   Genes: SEEN470_RS29590 or (WP_001670246.1 or SEEN470_RS27680)

14. cytidine kinase (dTTP:Cytidine), EC 2.7.1.48
   Cytidine + dTTP => CMP + dTDP + H+  (cytosol)
   Genes: SEEN470_RS29590 or (SEEN470_RS27680 or WP_001670246.1)

15. uridine kinase (GTP:Uridine), EC 2.7.1.48
   GTP + Uridine => GDP + H+ + UMP  (cytosol)
   Genes: SEEN470_RS29590 or WP_000132080.1 or (WP_001670246.1 or SEEN470_RS27680)

16. uridine kinase (ITP:Uridine), EC 2.7.1.48
   ITP(3-) + Uridine => H+ + IDP(3-) + UMP  (cytosol)
   Genes: SEEN470_RS29590 or WP_000132080.1 or (WP_001670246.1 or SEEN470_RS27680)

17. uridine kinase (UTP:Uridine), EC 2.7.1.48
   Uridine + UTP => H+ + UDP + UMP  (cytosol)
   Genes: SEEN470_RS29590 or (SEEN470_RS27680 or WP_001670246.1)

18. uridine kinase (dCTP:Uridine), EC 2.7.1.48
   dCTP + Uridine => dCDP + H+ + UMP  (cytosol)
   Genes: SEEN470_RS29590 or (WP_001670246.1 or SEEN470_RS27680)

19. uridine kinase (dUTP:Uridine), EC 2.7.1.48
   dUTP + Uridine => dUDP + H+ + UMP  (cytosol)
   Genes: SEEN470_RS29590 or (SEEN470_RS27680 or WP_001670246.1)

20. uridine kinase (dATP:Uridine), EC 2.7.1.48
   dATP + Uridine => dADP + H+ + UMP  (cytosol)
   Genes: SEEN470_RS29590 or (SEEN470_RS27680 or WP_001670246.1)

21. uridine kinase (dGTP:Uridine), EC 2.7.1.48
   dGTP + Uridine => dGDP + H+ + UMP  (cytosol)
   Genes: SEEN470_RS29590 or (WP_001670246.1 or SEEN470_RS27680)

22. uridine kinase (dTTP:Uridine), EC 2.7.1.48
   dTTP + Uridine => dTDP + H+ + UMP  (cytosol)
   Genes: SEEN470_RS29590 or (WP_001670246.1 or SEEN470_RS27680)

23. yUMP synthetase, EC 4.2.1.70
   alpha-D-Ribose 5-phosphate + uracil <=> H2O + Pseudouridine 5-phosphate  (cytosol)
   Genes: (SEEN470_RS28880 and SEEN470_RS34180) or (SEEN470_RS30185 and SEEN470_RS33170 and SEEN470_RS32915 and SEEN470_RS26530 and SEEN470_RS42130 and (WP_000079130.1 or SEEN470_RS27510))

Subsystem: Pyrimidine synthesis